A KEGG organism pathway
Organism: Halomonas sp. TD01 (Prokaryotes > Bacteria > other Gammaproteobacteria > Halomonas)
Projected from a reference pathway through KEGG orthologs, so not all of it need apply to this organism.

## Reactions
D-Galactose <=> alpha-D-Galactose (R10619, EC 5.1.3.3). Catalysed by aldose 1-epimerase: HPTD01_2888.
Galactitol => D-Tagatose. Galactitol + NAD+ <=> D-Tagatose + NADH + H+ (R02928, EC 1.1.1.16). Catalysed by galactitol 2-dehydrogenase / sorbitol dehydrogenase: HPTD01_115.
D-Tagatose 6-phosphate <=> D-Tagatose 1,6-bisphosphate. D-Tagatose 6-phosphate + ATP <=> D-Tagatose 1,6-bisphosphate + ADP (R03236, EC 2.7.1.11). Catalysed by ATP-dependent phosphofructokinase / diphosphate-dependent phosphofructokinase: HPTD01_2938.
alpha-D-Glucose <=> alpha-D-Glucose 6-phosphate. ATP + alpha-D-Glucose <=> ADP + alpha-D-Glucose 6-phosphate (R01786, EC 2.7.1.2). Catalysed by glucokinase: HPTD01_3549.
Sucrose => D-Glucose + D-Fructose. Sucrose + H2O <=> D-Fructose + D-Glucose (R00801, EC 3.2.1.20). Catalysed by alpha-glucosidase: HPTD01_3570, HPTD01_3577.
D-Glucose 1-phosphate <=> UDP-glucose. UTP + D-Glucose 1-phosphate <=> Diphosphate + UDP-glucose (R00289, EC 2.7.7.9). Catalysed by UTP--glucose-1-phosphate uridylyltransferase: HPTD01_2481.
D-Glucose 1-phosphate <=> alpha-D-Glucose 6-phosphate (R00959, EC 5.4.2.2). Catalysed by phosphoglucomutase: HPTD01_2480; phosphomannomutase / phosphoglucomutase: HPTD01_655.

The pathway described above: Galactose metabolism - Halomonas sp. TD01
KEGG pathway hbp00052
Class: Metabolism > Carbohydrate metabolism
